One subsystem of Path2Models BMID000000141493, a genome-scale metabolic model of Thermotoga lettingae (strain ATCC BAA-301 / DSM 14385 / TMO): 2 reactions and 4 genes.
The model assigns no subsystems; reactions are grouped by the KEGG pathway of their KEGG reaction, so a group may be only a fragment of its pathway. Arrows are two-way because the pipeline did not curate directions.

- 2-oxoglutarate + L-phenylalanine <=> keto-phenylpyruvate + L-glutamate in the intracellular. L-Phenylalanine:2-oxoglutarate aminotransferase (EC 2.6.1.1, 2.6.1.24, 2.6.1.42, 2.6.1.5, 2.6.1.57, 2.6.1.58, 2.6.1.60, 2.6.1.7, 2.6.1.9), encoded by Tlet_1241 or Tlet_0297 or Tlet_0495 or MetaCyc_GI64_503_MONOMER.
- pyruvate + L-phenylalanine <=> keto-phenylpyruvate + L-alanine zwitterion in the intracellular. L-phenylalanine:pyruvate aminotransferase (EC 2.6.1.58), encoded by Tlet_0297 or Tlet_0495 or Tlet_1241.

Genes: Tlet_1241, Tlet_0297, Tlet_0495, MetaCyc_GI64_503_MONOMER

Subsystem: Tropane, piperidine and pyridine alkaloid biosynthesis